Model Exported from COBRA Toolbox (emilpaulitz/PCM): Oxidative phosphate pentose cycle
Organism: Arabidopsis thaliana
8 reactions and 29 genes.

- alpha-D-Glucose 6-phosphate <-> 2 H+, proton + beta-D-glucose 6-phosphate in the chloroplast. alpha-D-Glucose 6-phosphate ketol-isomerase (EC 5.3.1.9, 5.1.3.15), encoded by lcl_NC_039360.1_prot_XP_026455783.1_3033 or lcl_NC_039362.1_prot_XP_026388696.1_4818.
- ThPP, Thiamine pyrophosphate + 2 H+, proton + Xylulose 5-phosphate <-> Glyceraldehyde 3-phosphate + alpha,beta-Dihydroxyethyl-TPP in the chloroplast. D-xylulose-5-phosphate:thiamin diphosphate glycolaldehydetransferase; (EC 2.2.1.1), encoded by LOC113275213 or LOC113304940 or LOC113311944 or lcl_NC_039361.1_prot_XP_026380452.1_1447 or lcl_NC_039365.1_prot_XP_026409846.1_1341.
- 2 H+, proton + Glyceraldehyde 3-phosphate + Sedoheptulose 7-phosphate <-> D-Fructose 6-phosphate + Erythrose 4-phosphate in the chloroplast. sedoheptulose-7-phosphate:D-glyceraldehyde-3-phosphate glyceronetransferase (EC 2.2.1.2), encoded by LOC113271400 or LOC113281331 or lcl_NC_039361.1_prot_XP_026377037.1_4046 or lcl_NC_039362.1_prot_XP_026385824.1_886.
- alpha-D-Glucose 6-phosphate <-> D-Fructose 6-phosphate in the chloroplast. alpha-D-Glucose 6-phosphate ketol-isomerase (EC 5.3.1.9), encoded by LOC113283590 or LOC113356781 or lcl_NC_039360.1_prot_XP_026455783.1_3033 or lcl_NC_039362.1_prot_XP_026388696.1_4818.
- ThPP, Thiamine pyrophosphate + 2 H+, proton + Sedoheptulose 7-phosphate <-> D-Ribose 5-phosphate + alpha,beta-Dihydroxyethyl-TPP in the chloroplast. D-sedoheptulose-7-phosphate:thiamin diphosphate glycolaldehydetransferase (EC 2.2.1.1), encoded by LOC113275213 or LOC113304940 or LOC113311944 or lcl_NC_039361.1_prot_XP_026380452.1_1447 or lcl_NC_039365.1_prot_XP_026409846.1_1341.
- D-Ribose 5-phosphate <-> Ribulose 5-phosphate in the chloroplast. D-ribose-5-phosphate aldose-ketose-isomerase (EC 5.3.1.6), encoded by LOC113296478 or LOC113299021 or LOC113318036 or LOC113318968 or LOC113358424.
- Ribulose 5-phosphate <-> Xylulose 5-phosphate in the chloroplast. D-Ribulose-5-phosphate 3-epimerase (EC 5.1.3.1), encoded by LOC113300388 or LOC113318794 or lcl_NC_039364.1_prot_XP_026405394.1_7310 or lcl_NC_039367.1_prot_XP_026422830.1_2214.
- NADP+ + beta-D-glucose 6-phosphate -> NADPH + H+, proton + Glucono-delta-lactone-6-phosphate in the chloroplast. beta-D-glucose-6-phosphate:NADP+ 1-oxoreductase (EC 1.1.1.49), encoded by LOC113271695 or LOC113281005 or LOC113358055 or lcl_NC_039360.1_prot_XP_026457347.1_5231 or lcl_NC_039361.1_prot_XP_026377380.1_4506 or lcl_NC_039362.1_prot_XP_026383317.1_380 or lcl_NC_039362.1_prot_XP_026385419.1_366.